One subsystem of KBase model GCF_000010425.1, a genome-scale metabolic model of Bifidobacterium adolescentis ATCC 15703: 11 reactions and 7 genes.
The model file names no subsystems; reactions are grouped by the subsystem or pathway that their identifiers have in BiGG, VMH, KEGG or MetaCyc, so a group may be only a fragment of its pathway.

reaction | equation | compartment | EC | gene rule | PMID
CoA:apo-[acyl-carrier-protein] pantetheinephosphotransferase | CoA + apo-ACP <-> Adenosine 3-5-bisphosphate + ACP | cytosol | 2.7.8.-, 2.7.8.7 | BAD_RS01365 | -
ATP:pantothenate 4'-phosphotransferase | ATP + PAN <-> ADP + H+ + 4-phosphopantothenate | cytosol | 2.7.1.33 | BAD_RS02530 | -
(R)-4'-Phosphopantothenate:L-cysteine ligase | CTP + L-Cysteine + 4-phosphopantothenate -> PPi + CMP + 2 H+ + (R)-4'-Phosphopantothenoyl-L-cysteine | cytosol | 6.3.2.5 | coaBC [BAD_RS02535] | -
N-[(R)-4'-Phosphopantothenoyl]-L-cysteine carboxy-lyase | H+ + (R)-4'-Phosphopantothenoyl-L-cysteine -> CO2 + Phosphopantetheine | cytosol | 4.1.1.36 | coaBC [BAD_RS02535] | -
ATP:pantetheine-4'-phosphate adenylyltransferase | ATP + Phosphopantetheine <-> PPi + Dephospho-CoA | cytosol | 2.7.7.3 | coaD [BAD_RS01190] | -
ATP:dephospho-CoA 3'-phosphotransferase | ATP + Dephospho-CoA -> ADP + CoA + H+ | cytosol | 2.7.1.24 | coaE [BAD_RS03590] | -
(R)-4'-Phosphopantothenate:L-cysteine ligase | ATP + L-Cysteine + 4-phosphopantothenate -> PPi + AMP + 2 H+ + (R)-4'-Phosphopantothenoyl-L-cysteine | cytosol | 6.3.2.5, 6.3.2.51 | coaBC [BAD_RS02535] | -
(R)-Pantoate:NADP+ 2-oxidoreductase | NADP + Pantoate <-> NADPH + H+ + 2-Dehydropantoate | cytosol | 1.1.1.169 | ilvC [BAD_RS00430] and ilvC [BAD_RS00435] | -
2,3-Dihydroxy-3-methylbutanoate:NADP+ oxidoreductase (isomerizing) | NADPH + H+ + ALCTT <-> NADP + 2,3-Dihydroxy-isovalerate | cytosol | 1.1.1.86 | ilvC [BAD_RS00430] and ilvC [BAD_RS00435] | -
2,3-Dihydroxy-3-methylbutanoate hydro-lyase | 2,3-Dihydroxy-isovalerate -> H2O + 3-Methyl-2-oxobutanoate | cytosol | 4.2.1.9 | ilvD [BAD_RS02875] | -
5,10-Methylenetetrahydrofolate:3-methyl-2-oxobutanoate hydroxymethyltransferase | H2O + 3-Methyl-2-oxobutanoate + 5-10-Methylenetetrahydrofolate -> Tetrahydrofolate + 2-Dehydropantoate | cytosol | 2.1.2.11 | - | -

Genes: coaBC, ilvD, coaE, coaD, BAD_RS01365, BAD_RS02530, ilvC

Subsystem: Pantothenate and CoA biosynthesis